# Ribosome biogenesis in eukaryotes - Mycobacteroides abscessus subsp. massiliense GO 06
KEGG pathway mmv03008
Organism: Mycobacteroides abscessus subsp. massiliense GO 06 (Prokaryotes > Bacteria > Actinomycetota > Mycobacteroides)
Genes are placed on KEGG's reference pathway by orthology. The organism may not use every step.
Class: Genetic Information Processing > Translation

Genes
  MYCMA_1788: ribonuclease III [K03685; EC 3.1.26.3]
  MYCMA_0841: oligoribonuclease [K13288; EC 3.1.-.-]
